# Metabolic pathways - Bacillus infantis (part 7 of 8)
KEGG pathway bif01100
Organism: Bacillus infantis (Prokaryotes > Bacteria > Bacilli > Bacillus)
Genes are placed on KEGG's reference pathway by orthology. The organism may not use every step.

## Further reactions
2-Polyprenyl-6-methoxy-1,4-benzoquinone <=> 2-Polyprenyl-3-methyl-6-methoxy-1,4-benzoquinone. 2-Polyprenyl-6-methoxy-1,4-benzoquinone + S-Adenosyl-L-methionine <=> 2-Polyprenyl-3-methyl-6-methoxy-1,4-benzoquinone + S-Adenosyl-L-homocysteine (R08774). Catalysed by demethylmenaquinone methyltransferase / 2-methoxy-6-polyprenyl-1,4-benzoquinol methylase: N288_17045.
Links Ubiquinol and Ubiquinone. 2 Ubiquinol + Oxygen + 4 H+ <=> 2 Ubiquinone + 2 H2O + 4 H+ (R11325, EC 7.1.1.7). Catalysed by cytochrome bd ubiquinol oxidase subunit I: N288_08730, N288_20375; cytochrome bd ubiquinol oxidase subunit II: N288_08735, N288_20380.
L-Homocysteine <=> Hydrogen sulfide. L-Homocysteine + H2O <=> Hydrogen sulfide + Ammonia + 2-Oxobutanoate (R01283, EC 4.4.1.2). Catalysed by cystathionine gamma-lyase / homocysteine desulfhydrase: N288_18655.
meso-2,6-Diaminoheptanedioate <=> UDP-N-acetylmuramoyl-L-alanyl-gamma-D-glutamyl-meso-2,6-diaminopimelate. ATP + UDP-N-acetylmuramoyl-L-alanyl-D-glutamate + meso-2,6-Diaminoheptanedioate <=> ADP + Orthophosphate + UDP-N-acetylmuramoyl-L-alanyl-gamma-D-glutamyl-meso-2,6-diaminopimelate (R02788, EC 6.3.2.13). Catalysed by UDP-N-acetylmuramoyl-L-alanyl-D-glutamate--2,6-diaminopimelate ligase: N288_09175, N288_24335.
UDP-N-acetylmuramoyl-L-alanyl-gamma-D-glutamyl-meso-2,6-diaminopimelate <=> UDP-N-acetylmuramoyl-L-alanyl-D-glutamyl-6-carboxy-L-lysyl-D-alanyl-D-alanine. ATP + UDP-N-acetylmuramoyl-L-alanyl-gamma-D-glutamyl-meso-2,6-diaminopimelate + D-Alanyl-D-alanine <=> ADP + Orthophosphate + UDP-N-acetylmuramoyl-L-alanyl-D-glutamyl-6-carboxy-L-lysyl-D-alanyl-D-alanine (R04617, EC 6.3.2.10). Catalysed by UDP-N-acetylmuramoyl-tripeptide--D-alanyl-D-alanine ligase: N288_01435.
UDP-N-acetylmuramoyl-L-alanyl-D-glutamyl-6-carboxy-L-lysyl-D-alanyl-D-alanine <=> Undecaprenyl-diphospho-N-acetylmuramoyl-L-alanyl-D-glutamyl-meso-2,6-diaminopimeloyl-D-alanyl-D-alanine. UDP-N-acetylmuramoyl-L-alanyl-D-glutamyl-6-carboxy-L-lysyl-D-alanyl-D-alanine + di-trans,poly-cis-Undecaprenyl phosphate <=> UMP + Undecaprenyl-diphospho-N-acetylmuramoyl-L-alanyl-D-glutamyl-meso-2,6-diaminopimeloyl-D-alanyl-D-alanine (R05630, EC 2.7.8.13). Catalysed by phospho-N-acetylmuramoyl-pentapeptide-transferase: N288_09185.
Undecaprenyl-diphospho-N-acetylmuramoyl-L-alanyl-D-glutamyl-meso-2,6-diaminopimeloyl-D-alanyl-D-alanine <=> Undecaprenyl-diphospho-N-acetylmuramoyl-(N-acetylglucosamine)-L-alanyl-D-glutamyl-meso-2,6-diaminopimeloyl-D-alanyl-D-alanine. Undecaprenyl-diphospho-N-acetylmuramoyl-L-alanyl-D-glutamyl-meso-2,6-diaminopimeloyl-D-alanyl-D-alanine + UDP-N-acetyl-alpha-D-glucosamine <=> Undecaprenyl-diphospho-N-acetylmuramoyl-(N-acetylglucosamine)-L-alanyl-D-glutamyl-meso-2,6-diaminopimeloyl-D-alanyl-D-alanine + UDP (R05032, EC 2.4.1.227). Catalysed by UDP-N-acetylglucosamine--N-acetylmuramyl-(pentapeptide) pyrophosphoryl-undecaprenol N-acetylglucosamine transferase: N288_09205, N288_12055.
Sucrose <=> D-Glucose + D-Fructose. Sucrose + H2O <=> D-Fructose + D-Glucose (R00801, EC 3.2.1.10, 3.2.1.20). Catalysed by oligo-1,6-glucosidase: N288_08235; alpha-glucosidase: N288_03215, N288_07385, N288_22375, N288_23045, N288_24275.
alpha,alpha'-Trehalose 6-phosphate <=> D-Glucose. H2O + alpha,alpha'-Trehalose 6-phosphate <=> D-Glucose + D-Glucose 6-phosphate (R00837, EC 3.2.1.122, 3.2.1.93). Catalysed by trehalose-6-phosphate hydrolase: N288_08240; maltose-6'-phosphate glucosidase: N288_24430.
Cellobiose <=> D-Glucose. Cellobiose + H2O <=> 2 D-Glucose (R00306, EC 3.2.1.21). Catalysed by beta-glucosidase: N288_05115.
Cellodextrin <=> Cellobiose. Cellodextrin + (n-2) H2O <=> (n-2) D-Glucose + Cellobiose (R02887, EC 3.2.1.21). Catalysed by beta-glucosidase: N288_05115.
beta-D-Glucoside <=> D-Glucose. beta-D-Glucoside + H2O <=> D-Glucose + ROH (R03527, EC 3.2.1.21). Catalysed by beta-glucosidase: N288_05115.
D-Glucuronolactone <=> D-Glucarate. D-Glucuronolactone + NAD+ + 2 H2O <=> D-Glucarate + NADH + H+ (R02957, EC 1.2.1.3). Catalysed by aldehyde dehydrogenase (NAD+): N288_02875, N288_04285, N288_11990, N288_12280, N288_14955.
2,5-Dioxopentanoate <=> 2-Oxoglutarate. 2,5-Dioxopentanoate + NAD+ + H2O <=> 2-Oxoglutarate + NADH + H+ (R11768, EC 1.2.1.-). Catalysed by alpha-ketoglutaric semialdehyde dehydrogenase: N288_22935.
O-Succinyl-L-homoserine <=> 2-Oxobutanoate. O-Succinyl-L-homoserine + H2O <=> 2-Oxobutanoate + Succinate + Ammonia (R00999, EC 2.5.1.48). Catalysed by cystathionine gamma-synthase: N288_12465.
O-Succinyl-L-homoserine <=> L-Homocysteine. O-Succinyl-L-homoserine + Hydrogen sulfide <=> L-Homocysteine + Succinate (R01288, EC 2.5.1.48). Catalysed by cystathionine gamma-synthase: N288_12465.
Indole-3-acetaldehyde <=> Indole-3-acetate. Indole-3-acetaldehyde + NAD+ + H2O <=> Indole-3-acetate + NADH + H+ (R02678, EC 1.2.1.3). Catalysed by aldehyde dehydrogenase (NAD+): N288_02875, N288_04285, N288_11990, N288_12280, N288_14955.
(Indol-3-yl)acetamide <=> Indole-3-acetate. (Indol-3-yl)acetamide + H2O <=> Indole-3-acetate + Ammonia (R03096, EC 3.5.1.4). Catalysed by amidase: N288_03170, N288_03180.
L-Formylkynurenine <=> Formylanthranilate. L-Formylkynurenine + H2O <=> Formylanthranilate + L-Alanine (R03936, EC 3.7.1.3). Catalysed by kynureninase: N288_11200.
Formylanthranilate <=> Anthranilate. Formylanthranilate + H2O <=> Formate + Anthranilate (R00988, EC 3.5.1.9). Catalysed by arylformamidase: N288_11210.
Anthranilate <=> L-Kynurenine. L-Kynurenine + H2O <=> Anthranilate + L-Alanine (R00987, EC 3.7.1.3). Catalysed by kynureninase: N288_11200.
3-Hydroxyanthranilate <=> Cinnavalininate. 2 3-Hydroxyanthranilate + 4 Oxygen <=> Cinnavalininate + 2 Superoxide + 2 Hydrogen peroxide + 2 H+ (R02670, EC 1.11.1.6). Catalysed by catalase: katE (N288_02525), N288_13030, N288_14560, N288_24630.
Nicotinate D-ribonucleotide <=> Nicotinate. Nicotinate D-ribonucleotide + Diphosphate + ADP + Orthophosphate <=> Nicotinate + 5-Phospho-alpha-D-ribose 1-diphosphate + ATP + H2O + H+ (R01724, EC 6.3.4.21). Catalysed by nicotinate phosphoribosyltransferase: N288_12345, N288_19965.
Nicotinate D-ribonucleotide <=> Nicotinate D-ribonucleoside. Nicotinate D-ribonucleotide + H2O <=> Nicotinate D-ribonucleoside + Orthophosphate (R03346, EC 3.1.3.5). Catalysed by 5'-nucleotidase: N288_21100; 2',3'-cyclic-nucleotide 2'-phosphodiesterase / 3'-nucleotidase / 5'-nucleotidase: N288_23460.
Nicotinate D-ribonucleoside <=> Nicotinate. Nicotinate D-ribonucleoside + Orthophosphate <=> Nicotinate + alpha-D-Ribose 1-phosphate + H+ (R02295, EC 2.4.2.1). Catalysed by purine-nucleoside phosphorylase: N288_17450; purine-nucleoside phosphorylase: deoD.
NAD+ <=> NADP+. ATP + NAD+ <=> ADP + NADP+ (R00104, EC 2.7.1.23). Catalysed by NAD+ kinase: ppnK (N288_07725), ppnK (N288_19790).
NAD+ <=> Nicotinamide. NAD+ + Histone N6-acetyl-L-lysine + H2O <=> Nicotinamide + Histone-L-lysine + O-Acetyl-ADP-ribose + H+ (R10633, EC 2.3.1.286). Catalysed by NAD-dependent protein deacetylase/lipoamidase: N288_08225.
NAD+ <=> Nicotinamide. NAD+ + Protein N6-acetyl-L-lysine + H2O <=> Nicotinamide + Protein lysine + O-Acetyl-ADP-ribose + H+ (R10634, EC 2.3.1.286). Catalysed by NAD-dependent protein deacetylase/lipoamidase: N288_08225.
dGDP <=> dGTP. dGTP + Pyruvate <=> dGDP + Phosphoenolpyruvate (R01858, EC 2.7.1.40). Catalysed by pyruvate kinase: N288_19630.
dGDP <=> dGMP. ATP + dGMP <=> ADP + dGDP (R02090, EC 2.7.4.8). Catalysed by guanylate kinase: N288_09390.
dCDP <=> dCMP. ATP + dCMP <=> ADP + dCDP (R01665, EC 2.7.4.25). Catalysed by CMP/dCMP kinase: N288_17135.
4-Methyl-2-oxopentanoate <=> L-Leucine. L-Leucine + H2O + NAD+ <=> 4-Methyl-2-oxopentanoate + Ammonia + NADH + H+ (R01088, EC 1.4.1.9). Catalysed by leucine dehydrogenase: N288_17745.
Links Enzyme N6-(lipoyl)lysine + 4-Methyl-2-oxopentanoate and [Dihydrolipoyllysine-residue (2-methylpropanoyl)transferase] S-(3-methylbutanoyl)dihydrolipoyllysine. 4-Methyl-2-oxopentanoate + Enzyme N6-(lipoyl)lysine <=> [Dihydrolipoyllysine-residue (2-methylpropanoyl)transferase] S-(3-methylbutanoyl)dihydrolipoyllysine + CO2 (R01702, EC 1.2.4.4). Catalysed by 2-oxoisovalerate dehydrogenase E1 component subunit alpha: N288_11515, N288_17730; 2-oxoisovalerate dehydrogenase E1 component subunit beta: N288_11520, N288_17725; 2-oxoisovalerate dehydrogenase E1 component: N288_23255.
L-Alanine <=> Pyruvate. L-Alanine + NAD+ + H2O <=> Pyruvate + Ammonia + NADH + H+ (R00396, EC 1.4.1.1). Catalysed by alanine dehydrogenase: N288_19710.
L-Alanine <=> D-Alanine (R00401, EC 5.1.1.1). Catalysed by alanine racemase: N288_01510.
2,3-Dihydroxytoluene <=> 2-Hydroxy-6-keto-2,4-heptadienoate. 2,3-Dihydroxytoluene + Oxygen <=> 2-Hydroxy-6-keto-2,4-heptadienoate (R04089, EC 1.13.11.2). Catalysed by catechol 2,3-dioxygenase: N288_13010.
Formate <=> CO2. Formate + NAD+ <=> H+ + CO2 + NADH (R00519, EC 1.17.1.9). Catalysed by formate dehydrogenase major subunit: N288_21365, N288_25760.
L-Citrulline <=> L-Arginine. L-Arginine + H2O <=> L-Citrulline + Ammonia (R00552, EC 3.5.3.6). Catalysed by arginine deiminase: N288_11620.
N(omega)-Hydroxyarginine <=> Nitric oxide. 2 N(omega)-Hydroxyarginine + Reduced flavodoxin + 2 Oxygen <=> 2 L-Citrulline + 2 Nitric oxide + Oxidized flavodoxin + 2 H2O (R11713, EC 1.14.14.47). Catalysed by nitric-oxide synthase, bacterial: N288_20625.
4-Guanidinobutanamide <=> 4-Guanidinobutanoate. 4-Guanidinobutanamide + H2O <=> 4-Guanidinobutanoate + Ammonia (R03180, EC 3.5.1.4). Catalysed by amidase: N288_03170, N288_03180.
D-Arginine <=> 5-Guanidino-2-oxopentanoate. D-Arginine + 2-Oxo acid <=> 5-Guanidino-2-oxopentanoate + D-Amino acid (R02924, EC 2.6.1.21). Catalysed by D-alanine transaminase: N288_20070.
L-Arginine <=> N(omega)-Hydroxyarginine. 2 L-Arginine + 2 Reduced flavodoxin + 2 Oxygen <=> 2 N(omega)-Hydroxyarginine + 2 Oxidized flavodoxin + 2 H2O (R11712, EC 1.14.14.47). Catalysed by nitric-oxide synthase, bacterial: N288_20625.
L-Citrulline <=> L-Arginine. 2 L-Arginine + 3 Reduced flavodoxin + 4 Oxygen <=> 2 L-Citrulline + 2 Nitric oxide + 3 Oxidized flavodoxin + 4 H2O (R11711, EC 1.14.14.47). Catalysed by nitric-oxide synthase, bacterial: N288_20625.
Indole <=> L-Tryptophan. L-Serine + Indole <=> L-Tryptophan + H2O (R00674, EC 4.2.1.20). Catalysed by tryptophan synthase alpha chain: N288_15600; tryptophan synthase beta chain: N288_15605.
Pyridoxamine phosphate <=> Pyridoxamine. ATP + Pyridoxamine <=> ADP + Pyridoxamine phosphate (R02493, EC 2.7.1.35). Catalysed by pyridoxine kinase: N288_24145.
D-Glucono-1,5-lactone <=> beta-D-Glucose. beta-D-Glucose + NAD+ <=> D-Glucono-1,5-lactone + NADH + H+ (R01520, EC 1.1.1.47). Catalysed by glucose 1-dehydrogenase: N288_13380.
D-Glucono-1,5-lactone <=> beta-D-Glucose. beta-D-Glucose + NADP+ <=> D-Glucono-1,5-lactone + NADPH + H+ (R01521, EC 1.1.1.47). Catalysed by glucose 1-dehydrogenase: N288_13380.
D-Gluconic acid <=> 6-Phospho-D-gluconate. ATP + D-Gluconic acid <=> ADP + 6-Phospho-D-gluconate (R01737, EC 2.7.1.12). Catalysed by gluconokinase: N288_06165.
2-Dehydro-3-deoxy-D-gluconate <=> (4S)-4,6-Dihydroxy-2,5-dioxohexanoate. 2-Dehydro-3-deoxy-D-gluconate + NAD+ <=> (4S)-4,6-Dihydroxy-2,5-dioxohexanoate + NADH + H+ (R01542, EC 1.1.1.127). Catalysed by 2-dehydro-3-deoxy-D-gluconate 5-dehydrogenase: N288_10810.
O-Phospho-L-serine <=> L-Cysteine. O-Phospho-L-serine + Hydrogen sulfide <=> L-Cysteine + Orthophosphate (R07274, EC 2.5.1.47). Catalysed by cysteine synthase: N288_00455, N288_20065.
Tryptamine <=> Indole-3-acetaldehyde. Tryptamine + H2O + Oxygen <=> Indole-3-acetaldehyde + Ammonia + Hydrogen peroxide (R02173, EC 1.4.3.4). Catalysed by monoamine oxidase: N288_11915.
Thymine <=> Thymidine. Thymidine + Orthophosphate <=> Thymine + 2-Deoxy-D-ribose 1-phosphate (R01570, EC 2.4.2.2). Catalysed by pyrimidine-nucleoside phosphorylase: deoA.
Thymidine <=> dTMP. ATP + Thymidine <=> ADP + dTMP (R01567, EC 2.7.1.21). Catalysed by thymidine kinase: N288_23855.
dTTP <=> dTMP. dTTP + H2O <=> dTMP + Diphosphate (R11323, EC 3.6.1.-). Catalysed by nucleoside triphosphate pyrophosphatase: N288_19060.
Thymidine <=> dTMP. dTMP + H2O <=> Thymidine + Orthophosphate (R01569, EC 3.1.3.5). Catalysed by 5'-nucleotidase: N288_21100; 2',3'-cyclic-nucleotide 2'-phosphodiesterase / 3'-nucleotidase / 5'-nucleotidase: N288_23460.
3-Hydroxypimeloyl-CoA <=> 3-Oxopimeloyl-CoA. 3-Hydroxypimeloyl-CoA + NAD+ <=> 3-Oxopimeloyl-CoA + NADH + H+ (R05305, EC 1.1.1.35). Catalysed by 3-hydroxyacyl-CoA dehydrogenase: N288_21215.
3-Oxopimeloyl-CoA <=> Glutaryl-CoA. 3-Oxopimeloyl-CoA + CoA <=> Glutaryl-CoA + Acetyl-CoA (R05586, EC 2.3.1.16). Catalysed by acetyl-CoA acyltransferase: N288_11580, N288_21210.
Biotin <=> Biotinyl-5'-AMP. ATP + Biotin <=> Diphosphate + Biotinyl-5'-AMP (R01074, EC 6.3.4.15). Catalysed by BirA family transcriptional regulator, biotin operon repressor / biotin---[acetyl-CoA-carboxylase] ligase: N288_16905.
Biotinyl-5'-AMP <=> Holo-[carboxylase]. Biotinyl-5'-AMP + Apo-[carboxylase] <=> AMP + Holo-[carboxylase] (R05145, EC 6.3.4.15). Catalysed by BirA family transcriptional regulator, biotin operon repressor / biotin---[acetyl-CoA-carboxylase] ligase: N288_16905.
Allantoate <=> (S)-Ureidoglycine. Allantoate + H2O <=> (S)-Ureidoglycine + Ammonia + CO2 (R02423, EC 3.5.3.9). Catalysed by allantoate deiminase: N288_05200.
HCO3- <=> CO2. HCO3- + H+ <=> CO2 + H2O (R10092, EC 4.2.1.1). Catalysed by carbonic anhydrase: N288_20365.
Starch <=> Dextrin. Starch <=> Dextrin + Maltose (R02112, EC 3.2.1.133). Catalysed by cyclomaltodextrinase / maltogenic alpha-amylase / neopullulanase: N288_07355.
Cyclomaltodextrin <=> Maltodextrin. Cyclomaltodextrin + H2O <=> Maltodextrin (R03122, EC 3.2.1.54). Catalysed by cyclomaltodextrinase / maltogenic alpha-amylase / neopullulanase: N288_07355.
Maltodextrin <=> Maltose. Maltodextrin + H2O <=> Maltose (R11262, EC 3.2.1.133). Catalysed by cyclomaltodextrinase / maltogenic alpha-amylase / neopullulanase: N288_07355.
Maltose <=> D-Glucose. Maltose + H2O <=> 2 D-Glucose (R00028, EC 3.2.1.20). Catalysed by alpha-glucosidase: N288_03215, N288_07385, N288_22375, N288_23045, N288_24275.
Tetrahydrobiopterin <=> 7,8-Dihydrobiopterin. Tetrahydrobiopterin + NADP+ <=> 7,8-Dihydrobiopterin + NADPH + H+ (R11765, EC 1.5.1.3). Catalysed by dihydrofolate reductase: N288_16345.
Naringenin <=> Naringenin 7-O-beta-D-glucoside. Naringenin 7-O-beta-D-glucoside + H2O <=> Naringenin + beta-D-Glucose (R13081, EC 3.2.1.21). Catalysed by beta-glucosidase: N288_05115.
Tyramine <=> 4-Hydroxyphenylacetaldehyde. Tyramine + H2O + Oxygen <=> 4-Hydroxyphenylacetaldehyde + Ammonia + Hydrogen peroxide (R02382, EC 1.4.3.4). Catalysed by monoamine oxidase: N288_11915.
(S)-4-Hydroxymandelonitrile <=> Dhurrin. Dhurrin + H2O <=> (S)-4-Hydroxymandelonitrile + beta-D-Glucose (R10035, EC 3.2.1.21). Catalysed by beta-glucosidase: N288_05115.
Reduced FMN <=> FMN. Reduced FMN + NADP+ <=> FMN + NADPH + H+ (R05706, EC 1.5.1.38). Catalysed by FMN reductase: N288_13555; FMN reductase (NADPH): N288_05955.
S-(Hydroxymethyl)glutathione <=> S-Formylglutathione. S-(Hydroxymethyl)glutathione + NAD+ <=> S-Formylglutathione + NADH + H+ (R06983, EC 1.1.1.284). Catalysed by S-(hydroxymethyl)glutathione dehydrogenase / alcohol dehydrogenase: N288_03165, N288_24615.
Molybdoenzyme molybdenum cofactor <=> Guanylyl molybdenum cofactor. Molybdoenzyme molybdenum cofactor + GTP <=> Guanylyl molybdenum cofactor + Diphosphate (R11581, EC 2.7.7.77). Catalysed by molybdenum cofactor guanylyltransferase: N288_24115.
Molybdoenzyme molybdenum cofactor <=> Cytidylyl molybdenum cofactor. Molybdoenzyme molybdenum cofactor + CTP <=> Cytidylyl molybdenum cofactor + Diphosphate (R11582, EC 2.7.7.76). Catalysed by molybdenum cofactor cytidylyltransferase: N288_24470.
Dopamine <=> 3,4-Dihydroxyphenylacetaldehyde. Dopamine + H2O + Oxygen <=> 3,4-Dihydroxyphenylacetaldehyde + Ammonia + Hydrogen peroxide (R04300, EC 1.4.3.4). Catalysed by monoamine oxidase: N288_11915.
3-Methoxytyramine <=> 3-Methoxy-4-hydroxyphenylacetaldehyde. 3-Methoxytyramine + H2O + Oxygen <=> 3-Methoxy-4-hydroxyphenylacetaldehyde + Hydrogen peroxide + Ammonia (R04890, EC 1.4.3.4). Catalysed by monoamine oxidase: N288_11915.
5-Oxoproline <=> L-Glutamate. ATP + 5-Oxoproline + 2 H2O <=> ADP + Orthophosphate + L-Glutamate (R00251, EC 3.5.2.9). Catalysed by 5-oxoprolinase (ATP-hydrolysing) subunit A: N288_12500.
Propanoate <=> Propanoyl-CoA. ATP + Propanoate + CoA <=> AMP + Diphosphate + Propanoyl-CoA (R00925, EC 6.2.1.1). Catalysed by acetyl-CoA synthetase: N288_19805, N288_19885.
Propanoate <=> Propanoyl phosphate. ATP + Propanoate <=> ADP + Propanoyl phosphate (R01353, EC 2.7.2.1). Catalysed by acetate kinase: N288_19755.
D-Tagatose 6-phosphate <=> D-Tagatose 1,6-bisphosphate. D-Tagatose 6-phosphate + ATP <=> D-Tagatose 1,6-bisphosphate + ADP (R03236, EC 2.7.1.11). Catalysed by 6-phosphofructokinase 1: N288_19640.
D-Tagatose 6-phosphate <=> D-Tagatose 1,6-bisphosphate. CTP + D-Tagatose 6-phosphate <=> CDP + D-Tagatose 1,6-bisphosphate (R03237, EC 2.7.1.11). Catalysed by 6-phosphofructokinase 1: N288_19640.
D-Tagatose 6-phosphate <=> D-Tagatose 1,6-bisphosphate. UTP + D-Tagatose 6-phosphate <=> UDP + D-Tagatose 1,6-bisphosphate (R03238, EC 2.7.1.11). Catalysed by 6-phosphofructokinase 1: N288_19640.
D-Tagatose 6-phosphate <=> D-Tagatose 1,6-bisphosphate. ITP + D-Tagatose 6-phosphate <=> IDP + D-Tagatose 1,6-bisphosphate (R03239, EC 2.7.1.11). Catalysed by 6-phosphofructokinase 1: N288_19640.
myo-Inositol 4-phosphate <=> myo-Inositol. myo-Inositol 4-phosphate + H2O <=> myo-Inositol + Orthophosphate (R01186, EC 3.1.3.25). Catalysed by myo-inositol-1(or 4)-monophosphatase: N288_08870.
4-Aminobutyraldehyde <=> 4-Aminobutanoate. 4-Aminobutyraldehyde + NADP+ + H2O <=> 4-Aminobutanoate + NADPH + H+ (R01986, EC 1.2.1.3). Catalysed by aldehyde dehydrogenase (NAD+): N288_02875, N288_04285, N288_11990, N288_12280, N288_14955.
4-Aminobutyraldehyde <=> 4-Aminobutanoate. 4-Aminobutyraldehyde + NAD+ + H2O <=> 4-Aminobutanoate + NADH + H+ (R02549, EC 1.2.1.3). Catalysed by aldehyde dehydrogenase (NAD+): N288_02875, N288_04285, N288_11990, N288_12280, N288_14955.
Putrescine <=> N-Acetylputrescine. Acetyl-CoA + Putrescine <=> CoA + N-Acetylputrescine (R01154, EC 2.3.1.57). Catalysed by diamine N-acetyltransferase: N288_13650, N288_14815, N288_25210, N288_25630.
5-Hydroxy-N-formylkynurenine <=> 5-Hydroxykynurenine. 5-Hydroxy-N-formylkynurenine + H2O <=> 5-Hydroxykynurenine + Formate (R04911, EC 3.5.1.9). Catalysed by arylformamidase: N288_11210.
L-Noradrenaline <=> 3,4-Dihydroxymandelaldehyde. L-Noradrenaline + H2O + Oxygen <=> 3,4-Dihydroxymandelaldehyde + Ammonia + Hydrogen peroxide (R02532, EC 1.4.3.4). Catalysed by monoamine oxidase: N288_11915.
3,4-Dihydroxymandelaldehyde <=> L-Adrenaline. L-Adrenaline + H2O + Oxygen <=> 3,4-Dihydroxymandelaldehyde + Methylamine + Hydrogen peroxide (R02919, EC 1.4.3.4). Catalysed by monoamine oxidase: N288_11915.
L-Metanephrine <=> 3-Methoxy-4-hydroxyphenylglycolaldehyde. L-Metanephrine + H2O + Oxygen <=> 3-Methoxy-4-hydroxyphenylglycolaldehyde + Hydrogen peroxide + Methylamine (R04894, EC 1.4.3.4). Catalysed by monoamine oxidase: N288_11915.
3,4-Dihydroxymandelaldehyde <=> 3,4-Dihydroxyphenylethyleneglycol. 3,4-Dihydroxyphenylethyleneglycol + NAD+ <=> 3,4-Dihydroxymandelaldehyde + NADH + H+ (R04880, EC 1.1.1.1). Catalysed by S-(hydroxymethyl)glutathione dehydrogenase / alcohol dehydrogenase: N288_03165, N288_24615.
L-Normetanephrine <=> 3-Methoxy-4-hydroxyphenylglycolaldehyde. L-Normetanephrine + H2O + Oxygen <=> 3-Methoxy-4-hydroxyphenylglycolaldehyde + Ammonia + Hydrogen peroxide (R04893, EC 1.4.3.4). Catalysed by monoamine oxidase: N288_11915.
Creatinine <=> N-Methylhydantoin. Creatinine + H2O <=> N-Methylhydantoin + Ammonia (R02922, EC 3.5.4.21). Catalysed by cytosine/creatinine deaminase: N288_22550.
L-Glutamate 5-semialdehyde <=> L-Glutamate. L-Glutamate 5-semialdehyde + NAD+ + H2O <=> L-Glutamate + NADH + H+ (R00245, EC 1.2.1.88). Catalysed by 1-pyrroline-5-carboxylate dehydrogenase: N288_01770.
3'-Phosphoadenylyl sulfate <=> Adenylyl sulfate. 3'-Phosphoadenylyl sulfate + H2O <=> Adenylyl sulfate + Orthophosphate (R00508, EC 3.1.3.7). Catalysed by bifunctional oligoribonuclease and PAP phosphatase NrnA: N288_19680.
Parapyruvate <=> Pyruvate. Parapyruvate <=> 2 Pyruvate (R00008, EC 4.1.3.17). Catalysed by 4-hydroxy-4-methyl-2-oxoglutarate aldolase: N288_22985.
Arabinan <=> L-Arabinose. Arabinan + H2O <=> Arabinan + L-Arabinose (R01762, EC 3.2.1.55). Catalysed by alpha-L-arabinofuranosidase: N288_15285.
Lactose <=> alpha-D-Glucose + D-Galactose. Lactose + H2O <=> alpha-D-Glucose + D-Galactose (R01678, EC 3.2.1.23). Catalysed by beta-galactosidase: N288_02195.
Raffinose <=> Sucrose. Raffinose + H2O <=> D-Galactose + Sucrose (R01103, EC 3.2.1.22). Catalysed by alpha-galactosidase: N288_02200.
Melibiose <=> D-Glucose. Melibiose + H2O <=> D-Galactose + D-Glucose (R01101, EC 3.2.1.22). Catalysed by alpha-galactosidase: N288_02200.
D-Gal alpha 1->6D-Gal alpha 1->6D-Glucose <=> D-Galactose. D-Gal alpha 1->6D-Gal alpha 1->6D-Glucose + H2O <=> D-Galactose + Melibiose (R05549, EC 3.2.1.22). Catalysed by alpha-galactosidase: N288_02200.
Raffinose <=> Stachyose. Stachyose + H2O <=> Raffinose + D-Galactose (R03634, EC 3.2.1.22). Catalysed by alpha-galactosidase: N288_02200.
sn-Glycerol 3-phosphate <=> Glycerone phosphate. sn-Glycerol 3-phosphate + NAD+ <=> Glycerone phosphate + NADH + H+ (R00842, EC 1.1.1.94). Catalysed by glycerol-3-phosphate dehydrogenase (NAD(P)+): gpsA (N288_17090).
sn-Glycerol 3-phosphate <=> Glycerone phosphate. sn-Glycerol 3-phosphate + NADP+ <=> Glycerone phosphate + NADPH + H+ (R00844, EC 1.1.1.94). Catalysed by glycerol-3-phosphate dehydrogenase (NAD(P)+): gpsA.
sn-Glycerol 3-phosphate <=> Glycerol. ATP + Glycerol <=> ADP + sn-Glycerol 3-phosphate (R00847, EC 2.7.1.30). Catalysed by glycerol kinase: glpK (N288_25725).
sn-Glycerol 3-phosphate <=> Glycerone phosphate. sn-Glycerol 3-phosphate + FAD <=> Glycerone phosphate + FADH2 (R00848, EC 1.1.5.3). Catalysed by glycerol-3-phosphate dehydrogenase: N288_25720.
sn-Glycerol 3-phosphate <=> 1-Acyl-sn-glycerol 3-phosphate. Acyl phosphate + sn-Glycerol 3-phosphate <=> 1-Acyl-sn-glycerol 3-phosphate + Orthophosphate (R12241, EC 2.3.1.275). Catalysed by acyl phosphate:glycerol-3-phosphate acyltransferase: N288_01855, N288_11755, N288_15290.
1,2-Diacyl-sn-glycerol <=> Phosphatidate. ATP + 1,2-Diacyl-sn-glycerol <=> ADP + Phosphatidate (R02240, EC 2.7.1.107). Catalysed by diacylglycerol kinase (ATP): N288_01965.
Diglucosyldiacylglycerol <=> Glycerophosphoglycoglycerolipid. Phosphatidylglycerol + Diglucosyldiacylglycerol <=> 1,2-Diacyl-sn-glycerol + Glycerophosphoglycoglycerolipid (R05081, EC 2.7.8.20). Catalysed by lipoteichoic acid synthase: N288_11015, N288_14095, N288_14310, N288_18110.
alpha-Kojibiosyldiacylglycerol <=> Glycerophosphoglycoglycerolipid. Phosphatidylglycerol + alpha-Kojibiosyldiacylglycerol <=> 1,2-Diacyl-sn-glycerol + Glycerophosphoglycoglycerolipid (R10849, EC 2.7.8.20). Catalysed by lipoteichoic acid synthase: N288_11015, N288_14095, N288_14310, N288_18110.
N-Acetyl-D-glucosamine 6-phosphate <=> D-Glucosamine 6-phosphate. N-Acetyl-D-glucosamine 6-phosphate + H2O <=> D-Glucosamine 6-phosphate + Acetate (R02059, EC 3.5.1.25). Catalysed by N-acetylglucosamine-6-phosphate deacetylase: N288_21745, N288_22885.
N-Acetyl-D-glucosamine 6-phosphate <=> N-Acetyl-D-mannosamine 6-phosphate (R02087, EC 5.1.3.9). Catalysed by N-acylglucosamine-6-phosphate 2-epimerase: N288_22990.
N-Acetyl-D-glucosamine 6-phosphate <=> N-Acetylmuramic acid 6-phosphate. (R)-Lactate + N-Acetyl-D-glucosamine 6-phosphate <=> N-Acetylmuramic acid 6-phosphate + H2O (R08555, EC 4.2.1.126). Catalysed by N-acetylmuramic acid 6-phosphate etherase: murQ (N288_15365).
3-(Methylthio)propanoate <=> 1,2-Dihydroxy-5-(methylthio)pent-1-en-3-one. 1,2-Dihydroxy-5-(methylthio)pent-1-en-3-one + Oxygen <=> 3-(Methylthio)propanoate + Formate + CO (R07363, EC 1.13.11.53). Catalysed by 1,2-dihydroxy-3-keto-5-methylthiopentene dioxygenase: N288_08410.
Lactosylceramide <=> Globotriaosylceramide. H2O + Globotriaosylceramide <=> D-Galactose + Lactosylceramide (R05961, EC 3.2.1.22). Catalysed by alpha-galactosidase: N288_02200.
5-Dehydro-4-deoxy-D-glucuronate <=> (4S)-4,6-Dihydroxy-2,5-dioxohexanoate (R04383, EC 5.3.1.17). Catalysed by 4-deoxy-L-threo-5-hexosulose-uronate ketol-isomerase: N288_10805.
CDP-diacylglycerol <=> Phosphatidylglycerophosphate. CDP-diacylglycerol + sn-Glycerol 3-phosphate <=> CMP + Phosphatidylglycerophosphate (R01801, EC 2.7.8.5). Catalysed by CDP-diacylglycerol---glycerol-3-phosphate 3-phosphatidyltransferase: N288_10125.
Cardiolipin <=> Phosphatidylglycerol. 2 Phosphatidylglycerol <=> Cardiolipin + Glycerol (R07390, EC 2.7.8.-). Catalysed by cardiolipin synthase A/B: N288_06920, N288_07665, N288_20350, N288_23960.
D-Glucose 6-phosphate <=> D-Glucose. ATP + D-Glucose <=> ADP + D-Glucose 6-phosphate (R00299, EC 2.7.1.2). Catalysed by glucokinase: N288_14975, N288_18120.
D-Glucose 6-phosphate <=> D-Fructose 6-phosphate (R00771, EC 5.3.1.9). Catalysed by glucose-6-phosphate isomerase: pgi.
D-Ornithine <=> 5-Amino-2-oxopentanoic acid. D-Ornithine + 2-Oxo acid <=> 5-Amino-2-oxopentanoic acid + D-Amino acid (R02459, EC 2.6.1.21). Catalysed by D-alanine transaminase: N288_20070.
Lactosylceramide <=> Glucosylceramide. Lactosylceramide + H2O <=> Glucosylceramide + D-Galactose (R03355, EC 3.2.1.23). Catalysed by beta-galactosidase: N288_02195.
Glutathione <=> Cys-Gly. Glutathione + H2O <=> Cys-Gly + L-Glutamate (R00494, EC 3.4.19.13). Catalysed by gamma-glutamyltranspeptidase / glutathione hydrolase: N288_03890, N288_14885, N288_23595.
Cys-Gly <=> Glycine + L-Cysteine. Cys-Gly + H2O <=> L-Cysteine + Glycine (R00899, EC 3.4.11.1). Catalysed by leucyl aminopeptidase: N288_20870.
Glutathione <=> (5-L-Glutamyl)-L-amino acid. Glutathione + L-Amino acid <=> Cys-Gly + (5-L-Glutamyl)-L-amino acid (R01262, EC 2.3.2.2). Catalysed by gamma-glutamyltranspeptidase / glutathione hydrolase: N288_03890, N288_14885, N288_23595.
R-S-Glutathione <=> R-S-Cysteinylglycine. R-S-Glutathione + H2O <=> R-S-Cysteinylglycine + L-Glutamate (R03916, EC 2.3.2.2). Catalysed by gamma-glutamyltranspeptidase / glutathione hydrolase: N288_03890, N288_14885, N288_23595.
R-S-Cysteinylglycine <=> S-Substituted L-cysteine. R-S-Cysteinylglycine + H2O <=> S-Substituted L-cysteine + Glycine (R04951, EC 3.4.11.1). Catalysed by leucyl aminopeptidase: N288_20870.
Glutathione disulfide <=> Glutathione. Hydrogen peroxide + 2 Glutathione <=> Glutathione disulfide + 2 H2O (R00274, EC 1.11.1.9). Catalysed by glutathione peroxidase: N288_02725, N288_16480.
Peptide <=> L-Proline. Peptide + H2O <=> L-Proline + Peptide (R00135, EC 3.4.11.5). Catalysed by proline iminopeptidase: N288_14660.
4-Carboxy-4-hydroxy-2-oxoadipate <=> Oxaloacetate. 4-Carboxy-4-hydroxy-2-oxoadipate <=> Oxaloacetate + Pyruvate (R00350, EC 4.1.3.17). Catalysed by 4-hydroxy-4-methyl-2-oxoglutarate aldolase: N288_22985.
4-Hydroxy-2-oxoglutarate <=> Glyoxylate. 4-Hydroxy-2-oxoglutarate <=> Pyruvate + Glyoxylate (R00470, EC 4.1.3.42). Catalysed by 2-dehydro-3-deoxyphosphogluconate aldolase / (4S)-4-hydroxy-2-oxoglutarate aldolase: N288_10795, N288_22445, N288_24880.
L-Asparagine <=> L-Aspartate. ATP + L-Aspartate + Ammonia <=> AMP + Diphosphate + L-Asparagine (R00483, EC 6.3.1.1). Catalysed by aspartate--ammonia ligase: N288_14810.
L-Asparagine <=> L-Aspartate. L-Asparagine + H2O <=> L-Aspartate + Ammonia (R00485, EC 3.5.1.1). Catalysed by L-asparaginase: N288_17165.
L-Asparagine <=> L-Aspartate. ATP + L-Aspartate + L-Glutamine + H2O <=> AMP + Diphosphate + L-Asparagine + L-Glutamate (R00578, EC 6.3.5.4). Catalysed by asparagine synthase (glutamine-hydrolysing): N288_07325, N288_20215.
ITP <=> IDP. ITP + H2O <=> IDP + Orthophosphate (R00719, EC 3.6.1.73). Catalysed by inosine/xanthosine triphosphatase: yjjX (N288_20000).
ITP <=> IMP. ITP + H2O <=> IMP + Diphosphate (R00720, EC 3.6.1.66). Catalysed by XTP/dITP diphosphohydrolase: N288_19310.
ITP <=> IDP. ATP + IDP <=> ADP + ITP (R00722, EC 2.7.4.6). Catalysed by nucleoside-diphosphate kinase: N288_17035.
Ethanol <=> Acetaldehyde. Ethanol + NAD+ <=> Acetaldehyde + NADH + H+ (R00754, EC 1.1.1.1). Catalysed by S-(hydroxymethyl)glutathione dehydrogenase / alcohol dehydrogenase: N288_03165, N288_24615.
Maltose 6'-phosphate <=> D-Glucose 6-phosphate. H2O + Maltose 6'-phosphate <=> D-Glucose + D-Glucose 6-phosphate (R00838, EC 3.2.1.122). Catalysed by maltose-6'-phosphate glucosidase: N288_24430.
ADP-ribose <=> D-Ribose 5-phosphate. ADP-ribose + H2O <=> AMP + D-Ribose 5-phosphate (R01054, EC 3.6.1.13, 3.6.1.-). Catalysed by ADP-ribose diphosphatase: N288_03855, N288_17495.
Butanoylphosphate <=> Butanoyl-CoA. Butanoyl-CoA + Orthophosphate <=> CoA + Butanoylphosphate (R01174, EC 2.3.1.19). Catalysed by phosphate butyryltransferase: N288_17750.
